Pathway: Other glycan degradation - Escherichia coli clone D i2
KEGG pathway eld00511
Organism: Escherichia coli clone D i2 (Prokaryotes > Bacteria > Enterobacteria > Escherichia)
Projected from a reference pathway through KEGG orthologs, so not all of it need apply to this organism.
Class: Metabolism > Glycan biosynthesis and metabolism

[Genes]
* lacZ (i02_0443): beta-D-galactosidase [K01190; EC 3.2.1.23]
* ebgA (i02_3524): cryptic beta-D-galactosidase subunit alpha [K12111; EC 3.2.1.23]
* ebgC (i02_3525): cryptic beta-D-galactosidase subunit beta [K12112]
